One subsystem of Aedes_orthofinder_Recon3D (natJimenez/eukaryo_methods), a genome-scale metabolic model of Homo sapiens: 8 reactions and 7 genes.
The model file names no subsystems; reactions are grouped by the subsystem or pathway that their identifiers have in BiGG, VMH, KEGG or MetaCyc, so a group may be only a fragment of its pathway.

- ATP + L-Glutamate + Ammonium => ADP + L-Glutamine + H+ + Phosphate in the cytosol. Glutamine synthetase (EC 6.3.1.2), encoded by 5577984. Rhea 16172, 16171; KEGG R00253; MetaNetX MNXR100024.
- L-Glutamate + H+ => 4-Aminobutanoate + CO2 in the cytosol. Glutamate Decarboxylase (EC 4.1.1.15), encoded by (5575655) or (5575655). Rhea 17787, 17785; KEGG R00261; MetaNetX MNXR95942.
- L-Glutamine + H2O => L-Glutamate + Ammonium in the mitochondria. Glutaminase (mitochondrial) (EC 6.3.5.2, 4.3.3.6, 6.3.5.5, 1.4.7.1, 6.3.5.4, 3.5.1.2, 6.3.4.2, 1.4.1.13, 3.5.1.38), encoded by 5570787. Rhea 15892, 15889; KEGG R00256; MetaNetX MNXR100030.
- 4-Aminobutanoate + 2-Oxoglutarate <=> L-Glutamate + Succinic semialdehyde in the mitochondria. 4-aminobutyrate transaminase, reversible (mitochondrial) (EC 2.6.1.19), encoded by (5576553) or (5576553). Rhea 23353, 23352; KEGG R01648; MetaNetX MNXR95186.
- L-Glutamate + H2O + NAD+ <=> 2-Oxoglutarate + H+ + NADH + Ammonium in the mitochondria. Glutamate dehydrogenase, mitochondria (EC 1.4.1.3, 1.4.1.2, 1.4.1.4), encoded by 5573374. Rhea 15135, 15136; KEGG R00243; MetaNetX MNXR100085.
- L-Glutamate + H2O + NADP+ <=> 2-Oxoglutarate + H+ + NADPH + Ammonium in the mitochondria. Glutamate dehydrogenase (NADP), mitochondrial (EC 1.4.1.13, 1.4.1.3, 1.4.1.4), encoded by 5573374. Rhea 11613, 11614; KEGG R00248; MetaNetX MNXR100086.
- H2O + NAD+ + Succinic semialdehyde <=> 2 H+ + NADH + Succinate in the mitochondria. Succinate-semialdehyde:NAD+ oxidoreductase, mitochondria (EC 1.2.1.16, 1.2.1.24), encoded by 5565255. Rhea 13218, 13219; KEGG R00713; MetaNetX MNXR104540.
- 1-Pyrroline-5-carboxylate + 2 H2O + NAD+ => L-Glutamate + H+ + NADH in the mitochondria. 1 pyrroline 5 carboxylate dehydrogenase  mitochondrial (EC 1.5.1.12, 1.2.1.88), encoded by (5566485) or (5566485). Rhea 16417, 16418; KEGG R00707; MetaNetX MNXR102301.

Genes: 5576553, 5565255, 5577984, 5575655, 5573374, 5570787, 5566485

Subsystem: Glutamate metabolism